RPMI_8226 (SysBioChalmers/EnzymeConstrained_humanModels): Steroid metabolism
Organism: Homo sapiens
33 reactions and 37 genes.

1. 3Alpha, 7Alpha, 12Alpha-Trihydroxy-5Beta-Cholest-24-Enoyl Coenzyme A Hydratase, EC 4.2.1.107
   3alpha,7alpha,12alpha-trihydroxy-5beta-cholest-24-enoyl-CoA + H2O => (24R,25R)3alpha,7alpha,12alpha,24-tetrahydroxy-5beta-cholestanoyl-CoA  (mitochondria)
   Genes: ACAA1 and EHHADH and HSD17B4
   Evidence: PMID 10709654

2. 3-Hydroxyacyl Coenzyme A Dehydrogenase, EC 1.1.1.35, 1.1.1.211
   (24R,25R)3alpha,7alpha,12alpha,24-tetrahydroxy-5beta-cholestanoyl-CoA + NAD+ <=> 3alpha,7alpha,12alpha-trihydroxy-5beta-24-oxocholestanoyl-CoA + H+ + NADH  (mitochondria)
   Genes: HSD17B10 and HADHA and HADH
   Evidence: PMID 10709654

3. HMR 1927, EC 1.14.13.-
   cholesterol + H+ + NADPH + O2 => 22beta-hydroxycholesterol + H2O + NADP+  (mitochondria)
   Genes: COQ6 or CYP4V2
   Evidence: PMID 9578606, 3024157

4. HMR_2003, EC 1.1.1.213
   3alpha-hydroxy-5alpha-pregnan-20-one + NADP+ <=> 5alpha-pregnane-3,20-dione + H+ + NADPH  (cytosol)
   Genes: AKR1C2 or AKR1C1 or AKR1C3

5. Transferred to 1.3.1.30 And 1.3.1.22
   5alpha-pregnane-3,20-dione + NADP+ <=> H+ + NADPH + progesterone  (cytosol)
   Genes: SRD5A3 or SRD5A1 or SRD5A2

6. HMR_7976
   H+ + NADPH + progesterone => 20alpha-hydroxy-4-pregnen-3-one + NADP+  (cytosol)
   Genes: AKR1C1

7. HMR_6795, EC 1.11.1.8
   2 3,5-diiodo-L-tyrosine + H2O2 => dehydroalanine + 2 H2O + thyroxine  (cytosol)
   Genes: TPO

8. HMR_6796, EC 1.11.1.8
   3,5-diiodo-L-tyrosine + 3-iodo-L-tyrosine + H2O2 => dehydroalanine + 2 H2O + triiodothyronine  (cytosol)
   Genes: TPO

9. HMR_7943, EC 1.1.1.-
   cortisone + H+ + NADH <=> cortisol + NAD+  (endoplasmic reticulum)
   Genes: HSD11B2

10. HMR_7945, EC 3.1.6.2
   estrone 3-sulfate + H2O => estrone + H+ + sulfate  (endoplasmic reticulum)
   Genes: STS

11. HMR_7968, EC 1.1.1.62, 1.1.1.64
   estrone + H+ + NADH => estradiol-17beta + NAD+  (endoplasmic reticulum)
   Genes: HSD17B6 or HSD17B7 or HSD17B12 or HSD17B11 or HSD17B8

12. ESTRr
   estradiol-17beta + H+ + NADPH + O2 => estriol + H2O + NADP+  (endoplasmic reticulum)

13. HMR_7984, EC 2.4.1.17
   estriol + UDP-glucuronate => 16-glucuronide-estriol + UDP  (endoplasmic reticulum)
   Genes: UGT2B28

14. 17Beta-Estradiol 17-Dehydrogenase, EC 1.1.1.62, 1.1.1.64
   estrone [endoplasmic reticulum] + H+ [cytosol] + NADPH [endoplasmic reticulum] => estradiol-17beta [endoplasmic reticulum] + NADP+ [endoplasmic reticulum]
   Genes: HSD17B6 or HSD17B7 or HSD17B12 or HSD17B11 or HSD17B8
   Evidence: PMID 19027824

15. Testicular 17-Beta-Hydroxysteroid Dehydrogenase, EC 1.1.1.62
   estrone + H+ + NADPH => estradiol-17beta + NADP+  (endoplasmic reticulum)
   Genes: HSD17B7
   Evidence: PMID 12732193

16. HMR_7948, EC 3.1.6.2
   H2O + pregnenolone sulfate => H+ + pregnenolone + sulfate  (endoplasmic reticulum)
   Genes: STS

17. HMR_7950, EC 3.1.6.2
   cholesterol-sulfate + H2O => cholesterol + H+ + sulfate  (endoplasmic reticulum)
   Genes: STS

18. HMR_7952, EC 3.1.6.2
   dehydroepiandrosterone sulfate + H2O => dehydroepiandrosterone + H+ + sulfate  (endoplasmic reticulum)
   Genes: STS

19. HMR_7954, EC 5.3.3.1
   dehydroepiandrosterone + NAD+ => 4-androstene-3,17-dione + H+ + NADH  (endoplasmic reticulum)
   Genes: HSD3B1

20. HMR_7940
   4-androstene-3,17-dione + NADPH + 2 O2 => estrone + formate + 2 H2O + NADP+  (endoplasmic reticulum)
   Genes: CYP2D6 or CYP1A1 or CYP4F11 or CYP3A7-CYP3A51P

21. HMR_7955, EC 1.1.1.239
   4-androstene-3,17-dione + H+ + NADH => NAD+ + testosterone  (endoplasmic reticulum)
   Genes: HSD17B6 or HSD17B8

22. HMR_7941
   NADPH + 2 O2 + testosterone => estradiol-17beta + formate + 2 H2O + NADP+  (endoplasmic reticulum)
   Genes: CYP2D6 or CYP1A1 or CYP4F11 or CYP3A7-CYP3A51P

23. HMR_7957, EC 1.14.14.1
   H+ + NADPH + O2 + testosterone => 19-hydroxytestosterone + H2O + NADP+  (endoplasmic reticulum)
   Genes: CYP2D6 or CYP1A1 or CYP4F11 or CYP3A7-CYP3A51P

24. HMR_7959, EC 2.4.1.17
   testosterone + UDP-glucuronate => testosterone glucuronide + UDP  (endoplasmic reticulum)
   Genes: UGT2B28

25. HMR_7965, EC 2.4.1.17
   androsterone + UDP-glucuronate => androsterone-glucuronide + UDP  (endoplasmic reticulum)
   Genes: UGT2B28

26. HMR_7970, EC 1.1.1.270
   androsterone + H+ + NADPH + 1.5 O2 => 16alpha-hydroxydehydroepiandrosterone + 2 H2O + NADP+  (endoplasmic reticulum)
   Genes: HSD17B7

27. HMR_7980, EC 2.4.1.17
   etiocholanolone + UDP-glucuronate => etiocholan-3alpha-ol-17-one 3-glucuronide + UDP  (endoplasmic reticulum)
   Genes: UGT1A1

28. HMR_7987, EC 2.4.1.17
   5-alpha-dihydrotestosterone + UDP-glucuronate => 5alpha-dihydrotestosterone-glucuronide + UDP  (endoplasmic reticulum)
   Genes: UGT2B28

29. Estrogen Sulfotransferase, EC 2.8.2.4
   estrone + PAPS => estrone 3-sulfate + H+ + PAP  (cytosol)
   Genes: SULT1A1 or SULT1A3
   Evidence: PMID 11535246, 8185618

30. Hydroxylation of Androst-4-Ene-3, 17-Dione, EC 1.14.14.1
   4-androstene-3,17-dione + H+ + NADPH + O2 => H2O + NADP+ + 19-Hydroxyandrost-4-Ene-3,17-Dione  (cytosol)
   Genes: CYP2D6
   Evidence: PMID 21962087

31. HMR_1920, EC 3.1.6.2
   cholesterol-sulfate + H2O => cholesterol + H+ + sulfate  (cytosol)
   Genes: STS
   Evidence: PMID 1606923, 10049998

32. HMR_1924
   cholesterol + STAR => cholesterol-STAR  (cytosol)
   Genes: STARD7 or STARD8 or STARD9 or STARD4 or STARD5 or STARD10
   Evidence: PMID 15897605

33. Steroid Sulfotransferase, EC 2.8.2.2
   cholesterol + PAPS => cholesterol-sulfate + H+ + PAP  (cytosol)
   Genes: SULT1A3
   Evidence: PMID 12145317, 9799594

Genes: ACAA1, EHHADH, HSD17B4, HSD17B10, HADHA, HADH, STS, STARD7, STARD8, STARD9, STARD4, STARD5, STARD10, COQ6, CYP4V2, SRD5A3, SRD5A1, SRD5A2, AKR1C2, AKR1C1, AKR1C3, TPO, CYP2D6, CYP1A1, CYP4F11, CYP3A7-CYP3A51P, HSD11B2, HSD3B1, HSD17B6, HSD17B8, UGT2B28, HSD17B7, HSD17B12, HSD17B11, UGT1A1, SULT1A3, SULT1A1